Glycerolipid metabolism in Collinsella aerofaciens
Subsystem of Collinsella_aerofaciens (ChildrenGutMicrobialGEMs), a genome-scale metabolic model of Collinsella aerofaciens. It holds 4 reactions.

1. Glycerol:NAD+ oxidoreductase (rxn00762), EC 1.1.1.6
   NAD + Glycerol <-> H+ + NADH + Glycerone  (cyrosol)

2. Glycerol:NAD+ oxidoreductase (rxn00763), EC 1.1.1.-
   NAD + Glycerol <-> H+ + NADH + D-Glyceraldehyde  (cyrosol)

3. D-Glyceraldehyde:NAD+ oxidoreductase (rxn01286), EC 1.2.1.3
   H2O + NAD + D-Glyceraldehyde -> 2 H+ + NADH + Glycerate  (cyrosol)

4. ATP:glycerol 3-phosphotransferase (rxn00615), EC 2.7.1.30
   ATP + Glycerol <-> ADP + Glycerol-3-phosphate  (cyrosol)